1912855.5 (emmamglass/ProbioticsAndWomensHealth): Glutathione metabolism
Organism: Faecalimonas umbilicata
4 reactions and 4 genes.
The model file names no subsystems; reactions are grouped by the subsystem or pathway that their identifiers have in BiGG, VMH, KEGG or MetaCyc, so a group may be only a fragment of its pathway.
The model names genes by KEGG entries, such as cso:CLS_12070. These are probably homologs, not this organism's own genes.

1. S-adenosylmethioninamine:cadaverine 3-aminopropyltransferase, EC 2.5.1.16
   Cadaverine + S-Adenosylmethioninamine <-> Aminopropylcadaverine + H+ + 5-Methylthioadenosine  (cytosol)
   Genes: cso:CLS_12070

2. Cytosol Aminopeptidase, EC 3.4.11.1, 3.4.11.2, 3.4.11.23
   R-S-Cysteinylglycine + H2O <-> R-S-Alanine + Glycine  (cytosol)
   Genes: csci:HDCHBGLK_03082 or dpn:BCB69_04945

3. L-cysteinylglycine dipeptidase, EC 3.4.11.1, 3.4.11.2, 3.4.11.23
   Cys-Gly + H2O <-> Glycine + L-Cysteine  (cytosol)
   Genes: csci:HDCHBGLK_03082 or dpn:BCB69_04945

4. Isocitrate Dehydrogenase (Nadp+), EC 1.1.1.42
   NADP + Isocitrate -> NADPH + CO2 + 2-Oxoglutarate  (cytosol)
   Genes: cbol:CGC65_30340